AGORA2 Enterococcus faecalis ATCC 4200: Drug metabolism
Organism: Enterococcus faecalis ATCC 4200
6 reactions and 7 genes.

reaction | equation | compartment | EC | gene rule | PMID
ALKP_R788: Alkaline Phosphatase (Fostamatinib) | O2 + R788 (Fostamatinib) -> CO2 + H+ + phosphate + R406 | cytosol | - | 565642.4.1411.peg | -
CAP_NR: Chloramphenicol Microbiota nitroreduction | Chloramphenicol + H+ + NADPH <-> H2O + NADP+ + Nitrosochloramphenicol | cytosol | - | 565642.4.1154.peg | -
CZP_NR: Clonazepam Microbiota nitroreduction | Clonazepam + 3 H+ + 3 NADPH <-> 7-Aminoclonazepam + 2 H2O + 3 NADP+ | cytosol | - | 565642.4.1154.peg | -
DFDCYTDD: Cytidine Deaminase (Gemcitabine) | Gemcitabine + H2O + H+ -> 2,2-Difluorodeoxyuridine + Ammonium | cytosol | - | 565642.4.1727.peg | -
FCSND: Cytosine Deaminase (5-Fluorocytosine) | 5-Fluorocytosine + H2O + H+ -> 5-Fluorouracil + Ammonium | cytosol | - | 565642.4.1956.peg or 565642.4.1957.peg or 565642.4.831.peg or 565642.4.843.peg | -
NZP_NR: Nitrazepam Microbiota nitroreduction | 3 H+ + 3 NADPH + Nitrazepam, Benzalin, Neozepam <-> 7-Amino Nitrozepam + 2 H2O + 3 NADP+ | cytosol | - | 565642.4.1154.peg | -

Genes: 565642.4.1411.peg, 565642.4.1154.peg, 565642.4.1727.peg, 565642.4.1956.peg, 565642.4.1957.peg, 565642.4.831.peg, 565642.4.843.peg